One subsystem of Staphylococcus aureus subsp. aureus USA300_TCH1516_GCF_000017085.1.seed (wupeng1998/PEAR), a genome-scale metabolic model of Staphylococcus aureus subsp. aureus USA300: 10 reactions and 5 genes.
The model file names no subsystems; reactions are grouped by the subsystem or pathway that their identifiers have in BiGG, VMH, KEGG or MetaCyc, so a group may be only a fragment of its pathway.

1. Octanoyl-CoA:oxygen 2-oxidoreductase, EC 1.3.3.6, 1.3.99.-, 1.3.99.13
   FAD + H+ + Octanoyl-CoA <-> FADH2 + (2E)-Octenoyl-CoA  (cytosol)
   Genes: WP_000999205.1 or WP_000142189.1

2. (S)-3-Hydroxybutanoyl-CoA:NAD+ oxidoreductase, EC 1.1.1.211, 1.1.1.35
   NAD + (S)-3-Hydroxybutyryl-CoA <-> NADH + H+ + Acetoacetyl-CoA  (cytosol)
   Genes: WP_000154514.1

3. Acetyl-CoA:acetyl-CoA C-acetyltransferase, EC 2.3.1.9
   2 Acetyl-CoA <-> CoA + Acetoacetyl-CoA  (cytosol)
   Genes: WP_001070676.1 or WP_000199070.1 or WP_001070676.1 or WP_000199070.1

4. Lauroyl-CoA:(acceptor) 2,3-oxidoreductase, EC 1.3.3.6, 1.3.99.-, 1.3.99.13
   FAD + H+ + Lauroyl-CoA <-> FADH2 + (2E)-Dodecenoyl-CoA  (cytosol)
   Genes: WP_000999205.1 or WP_000142189.1

5. Decanoyl-CoA:(acceptor) 2,3-oxidoreductase, EC 1.3.3.6, 1.3.99.-, 1.3.99.13
   FAD + H+ + Decanoyl-CoA <-> FADH2 + (2E)-Decenoyl-CoA  (cytosol)
   Genes: WP_000999205.1 or WP_000142189.1

6. Glutaryl-CoA:(acceptor) 2,3-oxidoreductase (decarboxylating), EC 1.3.99.7
   FAD + H+ + Glutaryl-CoA -> CO2 + Crotonyl-CoA + FADH2  (cytosol)
   Genes: WP_000999205.1

7. Butanoyl-CoA:oxygen 2-oxidoreductase, EC 1.3.3.6, 1.3.8.1, 1.3.99.-
   Crotonyl-CoA + FADH2 -> FAD + H+ + Butyryl-CoA  (cytosol)
   Genes: WP_000999205.1

8. Tetradecanoyl-CoA:(acceptor) 2,3-oxidoreductase, EC 1.3.3.6, 1.3.99.-, 1.3.99.13
   FAD + H+ + Myristoyl-CoA <-> FADH2 + (2E)-Tetradecenoyl-CoA  (cytosol)
   Genes: WP_000999205.1 or WP_000142189.1

9. Palmitoyl-CoA:oxygen 2-oxidoreductase, EC 1.3.3.6, 1.3.8.9, 1.3.99.-
   FAD + H+ + Palmitoyl-CoA <-> FADH2 + (2E)-Hexadecenoyl-CoA  (cytosol)
   Genes: WP_000999205.1 or WP_000142189.1

10. Hexanoyl-CoA:(acceptor) 2,3-oxidoreductase, EC 1.3.3.6, 1.3.8.1, 1.3.99.-
   FAD + H+ + Hexanoyl-CoA <-> FADH2 + (2E)-Hexenoyl-CoA  (cytosol)
   Genes: WP_000999205.1 or WP_000142189.1

Genes: WP_000999205.1, WP_000142189.1, WP_000154514.1, WP_001070676.1, WP_000199070.1

Subsystem: Fatty Acid Degradation